One subsystem of AGORA2 Salmonella enterica subsp enterica serovar Enteritidis str 642044 4 1, a genome-scale metabolic model of Salmonella enterica subsp enterica serovar Enteritidis str 642044 4 1, version 2.01: 85 reactions and 71 genes.

reaction | equation | compartment | EC | gene rule | PMID
2,3-Cyclic UMP 3-nucleotidohydrolase | 2,3-cyclic UMP(1-) + H2O → 3-UMP(2-) + H+ | cytosol | 3.1.4.16 | WP_000589389.1 or SEEE4441_RS31720 | -
2,3-Cyclic CMP 3-nucleotidohydrolase | 2,3-Cyclic CMP + H2O → 3-cmp + H+ | cytosol | 3.1.4.16 | SEEE4441_RS31720 or WP_000589389.1 | -
2,3-Cyclic AMP 3-nucleotidohydrolase | 2,3-Cyclic AMP + H2O → 3-AMP(2-) + H+ | cytosol | 3.1.4.16 | WP_000589389.1 or SEEE4441_RS31720 | -
2,3-Cyclic GMP 3-nucleotidohydrolase | 2,3-Cyclic GMP + H2O → 3-GMP + H+ | cytosol | 3.1.4.16 | SEEE4441_RS31720 or WP_000589389.1 | -
Adenylate Kinase | AMP + ATP ⇌ 2 ADP | cytosol | 2.7.4.3 | 984218.3.4465_17.peg | -
Adentylate Kinase (GTP) | AMP + GTP ⇌ ADP + GDP | cytosol | 2.7.4.10, 2.7.4.4 | 984218.3.4465_17.peg | -
Adenylate Cyclase | ATP → 3,5-cyclic AMP(1-) + Diphosphate | cytosol | 4.6.1.1 | (SEEE4441_RS40955 or WP_000281718.1 or SEEE4441_RS25665) or (WP_000281718.1 or SEEE4441_RS25665 or SEEE4441_RS40955) | -
3, 5-Cyclic-Nucleotide Phosphodiesterase | 3,5-cyclic AMP(1-) + H2O → AMP + H+ | cytosol | 3.1.4.17, 3.1.4.53 | SEEE4441_RS41045 | -
ADPribose Diphosphatase | ADPribose + H2O → AMP + 2 H+ + alpha-D-Ribose 5-phosphate | cytosol | 3.6.1.13 | SEEE4441_RS41035 | -
AMP nucleosidase | AMP + H2O → Adenine + alpha-D-Ribose 5-phosphate | cytosol | 3.2.2.4 | SEEE4441_RS43875 or WP_000428191.1 | -
Purine-Nucleoside Phosphorylase (Adenosine) | Adenosine + phosphate ⇌ Adenine + alpha-D-Ribose 1-phosphate | cytosol | 2.4.2.1 | SEEE4441_RS30970 or SEEE4441_RS37500 or (WP_000224865.1 or WP_001119748.1) | -
Purine-Nucleoside Phosphorylase (Xanthosine) | phosphate + xanthosine ⇌ alpha-D-Ribose 1-phosphate + Xanthine | cytosol | 2.4.2.-, 2.4.2.1 | SEEE4441_RS30970 or SEEE4441_RS37500 or (WP_001119748.1 or WP_000224865.1) | -
Ap4A hydrolase | P(1),P(4)-bis(5-adenosyl) tetraphosphate(4-) + H2O → 2 ADP + 2 H+ | cytosol | 3.6.1.41 | SEEE4441_RS29170 | -
3, 5-Bisphosphate Nucleotidase | H2O + adenosine 3,5-bismonophosphate(4-) → AMP + phosphate | cytosol | 3.1.3.7, 3.1.3.97 | SEEE4441_RS31715 or WP_001241922.1 | -
3,5-Cyclic-nucleotide 5-nucleotidohydrolase | 3,5-Cyclic nucleotide + H2O ⇌ Nucleoside 5-phosphate | cytosol | - | SEEE4441_RS41045 | -
ATPcytidine 5-Phosphotransferase | ATP + Cytidine → ADP + CMP + H+ | cytosol | 2.7.1.213, 2.7.1.48 | SEEE4441_RS38660 or WP_000132082.1 or (SEEE4441_RS39330 or WP_000806786.1) | -
cytidine kinase (GTP) | Cytidine + GTP → CMP + GDP + H+ | cytosol | 2.7.1.213, 2.7.1.48 | SEEE4441_RS38660 or WP_000132082.1 or (SEEE4441_RS39330 or WP_000806786.1) | -
Cytidylate Kinase (CMP) | ATP + CMP ⇌ ADP + CDP | cytosol | 2.7.4.14, 2.7.4.25 | WP_000125007.1 or SEEE4441_RS36805 | -
adenylate kinase (CTP) | AMP + CTP ⇌ ADP + CDP | cytosol | - | 984218.3.4465_17.peg | -
Nucleoside-Diphosphate Kinase (ATP:CDP) | ATP + CDP ⇌ ADP + CTP | cytosol | 2.7.4.6 | SEEE4441_RS25385 or WP_000963846.1 | -
dCTP deaminase | CTP + H2O + H+ → Ammonium + UTP | cytosol | 3.5.4.13 | SEEE4441_RS38665 or WP_001234783.1 | -
CTP Synthase (NH3) | ATP + Ammonium + UTP → ADP + CTP + 2 H+ + phosphate | cytosol | 6.3.4.2 | SEEE4441_RS43595 or (WP_000207646.1 or SEEE4441_RS40545) | -
ribonucleoside-triphosphate reductase (CTP) | CTP + Reduced thioredoxin → dCTP + H2O + Oxidized thioredoxin | cytosol | 1.17.4.2 | SEEE4441_RS31575 | -
adenylate kinase (dCTP) | AMP + dCTP ⇌ ADP + dCDP | cytosol | - | 984218.3.4465_17.peg | -
Cytidylate Kinase (dCMP) | ATP + dCMP ⇌ ADP + dCDP | cytosol | 2.7.4.13, 2.7.4.14, 2.7.4.25 | WP_000125007.1 or SEEE4441_RS36805 | -
Nucleoside-Diphosphate Kinase (ATP:dCDP) | ATP + dCDP ⇌ ADP + dCTP | cytosol | 2.7.4.6 | SEEE4441_RS25385 or WP_000963846.1 | -
dCTP deaminase | dCTP + H2O + H+ → dUTP + Ammonium | cytosol | 3.5.4.13 | WP_001234783.1 or SEEE4441_RS38665 | -
adenylate kinase (dUTP) | AMP + dUTP ⇌ ADP + dUDP | cytosol | - | 984218.3.4465_17.peg | -
Nucleoside-Diphosphate Kinase (ATP:dUDP) | ATP + dUDP ⇌ ADP + dUTP | cytosol | 2.7.4.6 | SEEE4441_RS25385 or WP_000963846.1 | -
ATP:dUMP Phosphotransferase | ATP + dUMP ⇌ ADP + dUDP | cytosol | 3.2.1.18 | WP_000046966.1 or SEEE4441_RS37830 | -
UTPcytidine 5-phosphotransferase | Cytidine + UTP → CMP + H+ + UDP | cytosol | 2.7.1.48 | SEEE4441_RS38660 or WP_000132082.1 or (SEEE4441_RS39330 or WP_000806786.1) | -
Nucleoside-Diphosphate Kinase (ATP:UDP) | ATP + UDP ⇌ ADP + UTP | cytosol | 2.7.4.6 | 984218.3.212_16.peg | -
ribonucleoside-triphosphate reductase (UTP) | Reduced thioredoxin + UTP → dUTP + H2O + Oxidized thioredoxin | cytosol | 1.17.4.2 | SEEE4441_RS31575 | -
Uridine triphosphate:AMP phosphotransferase | AMP + UTP ⇌ ADP + UDP | cytosol | 2.7.4.10 | 984218.3.4465_17.peg | -
Ribonucleoside-Diphosphate Reductase (CDP) | CDP + Reduced thioredoxin → dCDP + H2O + Oxidized thioredoxin | cytosol | 1.17.4.1 | SEEE4441_RS26610 or (SEEE4441_RS33265 and SEEE4441_RS33260 and SEEE4441_RS33270) or SEEE4441_RS26615 | -
Deoxyguanylate Kinase (dGMP:ATP) | ATP + dGMP ⇌ ADP + dGDP | cytosol | 2.7.4.12, 2.7.4.13, 2.7.4.8 | (SEEE4441_RS37830 or WP_000046966.1) or (WP_000046966.1 or SEEE4441_RS37830) | -
adenylate kinase (dGTP) | AMP + dGTP ⇌ ADP + dGDP | cytosol | - | 984218.3.4465_17.peg | -
Nucleoside-Diphosphate Kinase (ATP:dGDP) | ATP + dGDP ⇌ ADP + dGTP | cytosol | 2.7.4.6 | SEEE4441_RS25385 or WP_000963846.1 | -
Nucleoside triphosphate tripolyhydrolase | dGTP + H2O → Deoxyguanosine + triphosphate(5-) | cytosol | 3.1.5.1 | WP_000146451.1 | -
adenylate kinase (Inorganic triphosphate) | AMP + triphosphate(5-) ⇌ ADP + Diphosphate | cytosol | 2.7.4.3 | WP_001220237.1 or SEEE4441_RS45030 | -
Deoxyuridine Kinase (ATP:Deoxyuridine) | ATP + Deoxyuridine → ADP + dUMP + H+ | cytosol | 2.7.1.145, 2.7.1.21 | (WP_000068095.1 or SEEE4441_RS34865) or WP_001173663.1 | -
Thymidylate Synthase | dUMP + 5,10-Methylenetetrahydrofolate → 7,8-Dihydrofolate + dTMP | cytosol | 2.1.1.45 | 984218.3.3809_20.peg | -
DTMP Kinase | ATP + dTMP → ADP + dTDP | cytosol | 2.7.4.12, 2.7.4.13, 2.7.4.9 | WP_000535396.1 or SEEE4441_RS42310 | -
adenylate kinase (dTTP) | AMP + dTTP ⇌ ADP + dTDP | cytosol | - | 984218.3.4465_17.peg | -
Nucleoside-Diphosphate Kinase (ATP:dTDP) | ATP + dTDP ⇌ ADP + dTTP | cytosol | 2.7.4.6 | SEEE4441_RS25385 or WP_000963846.1 | -
Deoxyuridine Phosphorylase | Deoxyuridine + phosphate ⇌ 2-Deoxy-D-ribose 1-phosphate + uracil | cytosol | 2.4.2.1, 2.4.2.2, 2.4.2.3, 2.4.2.4 | SEEE4441_RS30970 or (WP_001119748.1 or WP_000224865.1) | -
guanosine-5-triphosphate,3-diphosphate diphosphatase | Guanosine 3-diphosphate 5-triphosphate + H2O → H+ + phosphate + Guanosine 3,5-bis(diphosphate) | cytosol | 3.6.1.40 | SEEE4441_RS25540 or WP_001089447.1 | -
guanosine-3,5-bis(diphosphate) 3-diphosphatase | H2O + Guanosine 3,5-bis(diphosphate) → GDP + Diphosphate | cytosol | 3.1.7.2 | SEEE4441_RS37820 or SEEE4441_RS39230 | -
Inosine hydrolase | H2O + Inosine → Hypoxanthine + D-ribose | cytosol | 3.2.2.8 | SEEE4441_RS30590 or WP_001114514.1 | -
Nucleoside-Diphosphate Kinase (ATP:GDP) | ATP + GDP ⇌ ADP + GTP | cytosol | 2.7.4.6 | SEEE4441_RS25385 or WP_000963846.1 | -
Nucleoside-Diphosphate Kinase (ATP:DIDP) | ATP + dIDP ⇌ ADP + dITP(4-) | cytosol | 2.7.4.6 | WP_000963846.1 | -
ATP:nucleoside-phosphate phosphotransferase | ATP + Nucleoside phosphate ⇌ ADP + Nucleoside diphosphate | cytosol | - | WP_000046966.1 or SEEE4441_RS37830 | -
5-Nucleotidase (dAMP) | dAMP(2-) + H2O → 2-deoxyadenosine + phosphate | cytosol | 3.1.3.5, 3.1.3.89 | SEEE4441_RS40080 or SEEE4441_RS45060 or SEEE4441_RS30685 or SEEE4441_RS47890 | -
Deoxyadenosine Deaminase | 2-deoxyadenosine + H2O + H+ → Deoxyinosine + Ammonium | cytosol | 3.5.4.4 | SEEE4441_RS33590 or WP_000565571.1 | -
5-Nucleotidase (AMP) | AMP + H2O → Adenosine + phosphate | cytosol | 3.1.3.5 | SEEE4441_RS47890 or SEEE4441_RS45060 or SEEE4441_RS40080 or SEEE4441_RS30685 | -
Adenosine Kinase | Adenosine + ATP → ADP + AMP + H+ | cytosol | 2.7.1.20, 2.7.1.74 | SEEE4441_RS28900 or WP_001270913.1 | -
5-Nucleotidase (dGMP) | dGMP + H2O → Deoxyguanosine + phosphate | cytosol | 3.1.3.5, 3.1.3.89 | SEEE4441_RS47890 or SEEE4441_RS45060 or SEEE4441_RS40080 or SEEE4441_RS30685 | -
3, 5-Cyclic-Nucleotide Phosphodiesterase | 3,5-cyclic GMP(1-) + H2O → GMP + H+ | cytosol | 3.1.4.17, 3.1.4.35 | SEEE4441_RS41045 | -
Guanylate Kinase (GMP:ATP) | ATP + GMP ⇌ ADP + GDP | cytosol | 2.7.4.8 | (WP_000046966.1 or SEEE4441_RS37830) or (SEEE4441_RS37830 or WP_000046966.1) | -
guanylate kinase (GMPdATP) | dATP + GMP ⇌ dADP + GDP | cytosol | 2.7.4.8 | SEEE4441_RS37830 or WP_000046966.1 | -
adenylate kinase (dATP) | AMP + dATP ⇌ ADP + dADP | cytosol | - | 984218.3.4465_17.peg | -
Nucleoside-Diphosphate Kinase (ATP:dADP) | ATP + dADP ⇌ ADP + dATP | cytosol | 2.7.4.6 | SEEE4441_RS25385 or WP_000963846.1 | -
ATP:AMP Phosphotransferase Ec:2.7.4.11 | ATP + dAMP(2-) ⇌ ADP + dADP | cytosol | 2.7.4.11 | SEEE4441_RS45030 or WP_001220237.1 | -
GMP Reductase | GMP + 2 H+ + NADPH → IMP + NADP+ + Ammonium | cytosol | 1.7.1.7 | 984218.3.964.peg | -
Adenylosuccinate Synthase | L-aspartate + GTP + IMP → N6-(1,2-Dicarboxyethyl)-AMP + GDP + 2 H+ + phosphate | cytosol | 6.3.4.4 | 984218.3.1632.peg | -
IMP Dehydrogenase | H2O + IMP + NAD+ → H+ + NADH + Xanthosine 5-phosphate | cytosol | 1.1.1.205 | 984218.3.2763_19.peg | -
GMP Synthase | ATP + L-glutamine + H2O + Xanthosine 5-phosphate → AMP + L-glutamate + GMP + 2 H+ + Diphosphate | cytosol | 6.3.5.2 | 984218.3.2762_17.peg | -
5-Nucleotidase (GMP) | GMP + H2O → Guanosine + phosphate | cytosol | 3.1.3.5 | SEEE4441_RS40080 or SEEE4441_RS45060 or SEEE4441_RS30685 or SEEE4441_RS47890 | -
Guanosine ribohydrolase | Guanosine + H2O → Guanine + D-ribose | cytosol | 3.2.2.1 | SEEE4441_RS30590 | -
guanosine kinase | ATP + Guanosine → ADP + GMP + H+ | cytosol | 2.7.1.73 | SEEE4441_RS45045 | -
Guanosine Aminohydrolase | Guanosine + H2O + H+ ⇌ Ammonium + xanthosine | cytosol | 3.5.4.15 | SEEE4441_RS38885 | -
Xanthosine hydrolase | H2O + xanthosine → D-ribose + Xanthine | cytosol | 3.2.2.8 | SEEE4441_RS30590 | -
5-Nucleotidase (XMP) | H2O + Xanthosine 5-phosphate → phosphate + xanthosine | cytosol | 3.1.3.5 | SEEE4441_RS47890 or SEEE4441_RS30685 or SEEE4441_RS45060 or SEEE4441_RS40080 | -
Ribonucleoside-Diphosphate Reductase (ADP) | ADP + Reduced thioredoxin → dADP + H2O + Oxidized thioredoxin | cytosol | 1.17.4.1 | SEEE4441_RS26610 or (SEEE4441_RS33260 and SEEE4441_RS33270 and SEEE4441_RS33265) or SEEE4441_RS26615 | -
Ribonucleoside-Diphosphate Reductase (GDP) | GDP + Reduced thioredoxin → dGDP + H2O + Oxidized thioredoxin | cytosol | 1.17.4.1 | SEEE4441_RS26610 or (SEEE4441_RS33260 and SEEE4441_RS33270 and SEEE4441_RS33265) or SEEE4441_RS26615 | -
Ribonucleoside-Diphosphate Reductase (UDP) | Reduced thioredoxin + UDP → dUDP + H2O + Oxidized thioredoxin | cytosol | 1.17.4.1 | SEEE4441_RS26610 or (SEEE4441_RS33265 and SEEE4441_RS33260 and SEEE4441_RS33270) or SEEE4441_RS26615 | -
ribonucleoside-triphosphate reductase (ATP) | ATP + Reduced thioredoxin → dATP + H2O + Oxidized thioredoxin | cytosol | 1.17.4.2 | SEEE4441_RS31575 | -
ribonucleoside-triphosphate reductase (GTP) | GTP + Reduced thioredoxin → dGTP + H2O + Oxidized thioredoxin | cytosol | 1.17.4.2 | SEEE4441_RS31575 | -
Sulfate Adenylyltransferase | ATP + H+ + sulfate → 5-adenylyl sulfate(2-) + Diphosphate | cytosol | 2.7.7.4 | 984218.3.4132_9.peg or 984218.3.4133_10.peg | -
Adenylyl-Sulfate Kinase | 5-adenylyl sulfate(2-) + ATP → ADP + H+ + Phosphoadenosine phosphosulfate | cytosol | 2.7.1.25 | 984218.3.4131.peg | -
3, 5-Bisphosphate Nucleotidase (Paps) | H2O + Phosphoadenosine phosphosulfate → 5-adenylyl sulfate(2-) + phosphate | cytosol | 3.1.3.7 | WP_001241922.1 | -
Thymidine Kinase (ATP:Thymidine) | ATP + Thymidine → ADP + dTMP + H+ | cytosol | 2.7.1.145, 2.7.1.21 | (SEEE4441_RS34865 or WP_000068095.1) or WP_001173663.1 | -
UMP Kinase | ATP + UMP ⇌ ADP + UDP | cytosol | 2.7.4.14, 2.7.4.22, 2.7.4.4 | (WP_001220237.1 or SEEE4441_RS45030) or (WP_000046966.1 or SEEE4441_RS37830) | -
ITPcytidine 5-phosphotransferase | Cytidine + ITP(3-) → CMP + H+ + IDP(3-) | cytosol | 2.7.4.14 | (SEEE4441_RS36805 or WP_000125007.1) or (WP_000806786.1 or SEEE4441_RS39330) | -
Nucleoside-Diphosphate Kinase (ATP:IDP) | ATP + IDP(3-) ⇌ ADP + ITP(3-) | cytosol | 2.7.4.6 | SEEE4441_RS25385 or WP_000963846.1 | -

Genes: WP_000589389.1, SEEE4441_RS31720, 984218.3.4465_17.peg, WP_001220237.1, SEEE4441_RS45030, SEEE4441_RS40955, WP_000281718.1, SEEE4441_RS25665, SEEE4441_RS28900, WP_001270913.1, SEEE4441_RS41035, 984218.3.4131.peg, 984218.3.1632.peg, SEEE4441_RS43875, WP_000428191.1, SEEE4441_RS29170, SEEE4441_RS31715, WP_001241922.1, SEEE4441_RS41045, SEEE4441_RS43595, WP_000207646.1, SEEE4441_RS40545, SEEE4441_RS38660, WP_000132082.1, SEEE4441_RS39330, WP_000806786.1, SEEE4441_RS36805, WP_000125007.1, SEEE4441_RS33590, WP_000565571.1, WP_001234783.1, SEEE4441_RS38665, SEEE4441_RS37830, WP_000046966.1, WP_000535396.1, SEEE4441_RS42310, WP_000068095.1, SEEE4441_RS34865, WP_001173663.1, SEEE4441_RS30970, WP_001119748.1, WP_000224865.1, 984218.3.964.peg, 984218.3.2762_17.peg, SEEE4441_RS30590, SEEE4441_RS45045, SEEE4441_RS25540, WP_001089447.1, 984218.3.2763_19.peg, WP_001114514.1, SEEE4441_RS25385, WP_000963846.1, 984218.3.212_16.peg, SEEE4441_RS47890, SEEE4441_RS30685, SEEE4441_RS45060, SEEE4441_RS40080, WP_000146451.1, SEEE4441_RS37820, SEEE4441_RS39230, SEEE4441_RS37500, SEEE4441_RS26610, SEEE4441_RS33260, SEEE4441_RS33270, SEEE4441_RS33265, SEEE4441_RS26615, SEEE4441_RS31575, 984218.3.4132_9.peg, 984218.3.4133_10.peg, 984218.3.3809_20.peg, SEEE4441_RS38885

Subsystem: Nucleotide interconversion